One subsystem of ecModel_batch (SysBioChalmers/EnzymeConstrained_humanModels), a genome-scale metabolic model of Homo sapiens: 78 reactions and 16 genes.

- LacCer pool [Golgi apparatus] + UDP-N-acetylglucosamine [Golgi apparatus] + 0.00029869 prot_Q9BYG0 [extracellular] -> H+ [Golgi apparatus] + lc3Cer [Golgi apparatus] + UDP [Golgi apparatus]. (No1), encoded by B3GNT5.
- lc3Cer [Golgi apparatus] + UDP-galactose [Golgi apparatus] + 5.4616e-08 prot_Q9Y2C3 [extracellular] -> H+ [Golgi apparatus] + lc4Cer [Golgi apparatus] + UDP [Golgi apparatus]. (No1), encoded by B3GALT5.
- GDP-L-fucose + lc4Cer -> pmet_HMR_8262 in the Golgi apparatus. (arm), encoded by FUT1 or FUT2.
- 2.6558e-08 prot_P19526 [extracellular] + pmet_HMR_8262 [Golgi apparatus] -> GDP [Golgi apparatus] + H+ [Golgi apparatus] + type I H glycolipid [Golgi apparatus]. (No1), encoded by FUT1.
- type I H glycolipid + UDP-N-acetyl-D-galactosamine -> H+ + type I A glycolipid + UDP in the Golgi apparatus. HMR_8263, encoded by ABO.
- GDP-L-fucose + type I A glycolipid -> pmet_HMR_8264 in the Golgi apparatus. (arm), encoded by FUT5 or FUT6 or FUT3.
- 3.4636e-05 prot_Q11128 [extracellular] + pmet_HMR_8264 [Golgi apparatus] -> fucacgalfucgalacglcgalgluside heparan sulfate [Golgi apparatus] + GDP [Golgi apparatus] + H+ [Golgi apparatus]. (No1), encoded by FUT5.
- 3.4636e-05 prot_P51993 [extracellular] + pmet_HMR_8264 [Golgi apparatus] -> fucacgalfucgalacglcgalgluside heparan sulfate [Golgi apparatus] + GDP [Golgi apparatus] + H+ [Golgi apparatus]. (No2), encoded by FUT6.
- 3.4636e-05 prot_P21217 [extracellular] + pmet_HMR_8264 [Golgi apparatus] -> fucacgalfucgalacglcgalgluside heparan sulfate [Golgi apparatus] + GDP [Golgi apparatus] + H+ [Golgi apparatus]. (No3), encoded by FUT3.
- type I H glycolipid + UDP-galactose -> H+ + type I B glycolipid + UDP in the Golgi apparatus. HMR_8267 (EC 2.4.1.40), encoded by ABO.
- GDP-L-fucose + type I B glycolipid -> pmet_HMR_8268 in the Golgi apparatus. (arm), encoded by FUT5 or FUT6 or FUT3.
- 3.4636e-05 prot_Q11128 [extracellular] + pmet_HMR_8268 [Golgi apparatus] -> fucgalfucgalacglcgalgluside heparan sulfate [Golgi apparatus] + GDP [Golgi apparatus] + H+ [Golgi apparatus]. (No1), encoded by FUT5.
- 3.4636e-05 prot_P51993 [extracellular] + pmet_HMR_8268 [Golgi apparatus] -> fucgalfucgalacglcgalgluside heparan sulfate [Golgi apparatus] + GDP [Golgi apparatus] + H+ [Golgi apparatus]. (No2), encoded by FUT6.
- 3.4636e-05 prot_P21217 [extracellular] + pmet_HMR_8268 [Golgi apparatus] -> fucgalfucgalacglcgalgluside heparan sulfate [Golgi apparatus] + GDP [Golgi apparatus] + H+ [Golgi apparatus]. (No3), encoded by FUT3.
- GDP-L-fucose + type I H glycolipid -> pmet_HMR_8271 in the Golgi apparatus. (arm), encoded by FUT5 or FUT6 or FUT3.
- 3.4636e-05 prot_Q11128 [extracellular] + pmet_HMR_8271 [Golgi apparatus] -> GDP [Golgi apparatus] + glycolipid [Golgi apparatus]. (No1), encoded by FUT5.
- 3.4636e-05 prot_P51993 [extracellular] + pmet_HMR_8271 [Golgi apparatus] -> GDP [Golgi apparatus] + glycolipid [Golgi apparatus]. (No2), encoded by FUT6.
- 3.4636e-05 prot_P21217 [extracellular] + pmet_HMR_8271 [Golgi apparatus] -> GDP [Golgi apparatus] + glycolipid [Golgi apparatus]. (No3), encoded by FUT3.
- GDP-L-fucose [Golgi apparatus] + type I H glycolipid [Golgi apparatus] + 3.4636e-05 prot_P21217 [extracellular] -> GDP [Golgi apparatus] + H+ [Golgi apparatus] + Leb Glycolipid [Golgi apparatus]. Fucosyltransferase 3 (Galactoside 3 (4)-L-Fucosyltransferase, Lewis Blood Group Included) 1 (No1), encoded by FUT3.
- 0.039683 prot_Q10981 [extracellular] + pmet_HMR_8262 [Golgi apparatus] -> GDP [Golgi apparatus] + H+ [Golgi apparatus] + type I H glycolipid [Golgi apparatus]. (No2), encoded by FUT2.
- GDP-L-fucose + lc4Cer -> pmet_HMR_8274 in the Golgi apparatus. (arm), encoded by FUT5 or FUT6 or FUT3.
- 3.4636e-05 prot_Q11128 [extracellular] + pmet_HMR_8274 [Golgi apparatus] -> GDP [Golgi apparatus] + glycolipid [Golgi apparatus] + H+ [Golgi apparatus]. (No1), encoded by FUT5.
- 3.4636e-05 prot_P51993 [extracellular] + pmet_HMR_8274 [Golgi apparatus] -> GDP [Golgi apparatus] + glycolipid [Golgi apparatus] + H+ [Golgi apparatus]. (No2), encoded by FUT6.
- 3.4636e-05 prot_P21217 [extracellular] + pmet_HMR_8274 [Golgi apparatus] -> GDP [Golgi apparatus] + glycolipid [Golgi apparatus] + H+ [Golgi apparatus]. (No3), encoded by FUT3.
- CMP-N-acetylneuraminate + lc4Cer -> pmet_HMR_8318 in the Golgi apparatus. (arm), encoded by ST3GAL4 or ST3GAL3.
- 0.00047081 prot_Q11206 [extracellular] + pmet_HMR_8318 [Golgi apparatus] -> acngalacglcgalgluside heparan sulfate [Golgi apparatus] + CMP [Golgi apparatus]. (No1), encoded by ST3GAL4.
- acngalacglcgalgluside heparan sulfate [Golgi apparatus] + GDP-L-fucose [Golgi apparatus] + 3.4636e-05 prot_P21217 [extracellular] -> GDP [Golgi apparatus] + IV3Neu5Ac,III4Fuc-Lc4Cer [Golgi apparatus]. (No1), encoded by FUT3.
- acngalacglcgalgluside heparan sulfate [Golgi apparatus] + GDP-L-fucose [Golgi apparatus] + 3.4636e-05 prot_P21217 [extracellular] -> GDP [Golgi apparatus] + H+ [Golgi apparatus] + IV3Neu5Ac,III4Fuc-Lc4Cer [Golgi apparatus]. Fucosyltransferase 3 (Galactoside 3 (4)-L-Fucosyltransferase, Lewis Blood Group Included) 1 (No1), encoded by FUT3.
- 8.6806e-06 prot_Q11203 [extracellular] + pmet_HMR_8318 [Golgi apparatus] -> acngalacglcgalgluside heparan sulfate [Golgi apparatus] + CMP [Golgi apparatus]. (No2), encoded by ST3GAL3.
- lc3Cer [Golgi apparatus] + UDP-galactose [Golgi apparatus] + 0.0015694 prot_Q9Y2A9 [extracellular] -> H+ [Golgi apparatus] + lactoneotetraosylceramide [Golgi apparatus] + UDP [Golgi apparatus]. (No1), encoded by B3GNT3.
- lactoneotetraosylceramide [Golgi apparatus] + UDP-N-acetylglucosamine [Golgi apparatus] + 0.0015694 prot_Q9NY97 [extracellular] -> H+ [Golgi apparatus] + nLc5Cer [Golgi apparatus] + UDP [Golgi apparatus]. (No1), encoded by B3GNT2.
- nLc5Cer [Golgi apparatus] + UDP-galactose [Golgi apparatus] + 0.0015694 prot_Q9Y2A9 [extracellular] -> nLc6Cer [cytosol] + UDP [Golgi apparatus]. (No1), encoded by B3GNT3.
- nLc5Cer [Golgi apparatus] + UDP-galactose [Golgi apparatus] + 0.0015694 prot_Q9Y2A9 [extracellular] -> H+ [Golgi apparatus] + nLc6Cer [Golgi apparatus] + UDP [Golgi apparatus]. UDP-GlcNac:Betagal Beta-1, 3-N-Acetylglucosaminyltransferase 3, Golgi Apparatus (No1), encoded by B3GNT3.
- GDP-L-fucose + nLc6Cer -> pmet_HMR_8291 in the Golgi apparatus. (arm), encoded by FUT1 or FUT2.
- 2.6558e-08 prot_P19526 [extracellular] + pmet_HMR_8291 [Golgi apparatus] -> GDP [Golgi apparatus] + H+ [Golgi apparatus] + VI2Fuc-nLc6 [Golgi apparatus]. (No1), encoded by FUT1.
- UDP-N-acetyl-D-galactosamine + VI2Fuc-nLc6 -> acgalfucgalacglcgal14acglcgalgluside heparan sulfate + UDP in the Golgi apparatus. HMR_8292 (EC 2.4.1.40), encoded by ABO.
- acgalfucgalacglcgal14acglcgalgluside heparan sulfate [Golgi apparatus] + UDP-galactose [Golgi apparatus] + 0.0015694 prot_Q9Y2A9 [extracellular] -> galacgalfucgalacglcgal14acglcgalgluside heparan sulfate [Golgi apparatus] + UDP [Golgi apparatus]. (No1), encoded by B3GNT3.
- galacgalfucgalacglcgal14acglcgalgluside heparan sulfate + GDP-L-fucose -> pmet_HMR_8294 in the Golgi apparatus. (arm), encoded by FUT1 or FUT2.
- 2.6558e-08 prot_P19526 [extracellular] + pmet_HMR_8294 [Golgi apparatus] -> fucgalacgalfucgalacglcgal14acglcgalgluside heparan sulfate [Golgi apparatus] + GDP [Golgi apparatus]. (No1), encoded by FUT1.
- fucgalacgalfucgalacglcgal14acglcgalgluside heparan sulfate + UDP-N-acetyl-D-galactosamine -> type IIIAb + UDP in the Golgi apparatus. HMR_8295 (EC 2.4.1.40), encoded by ABO.
- 0.039683 prot_Q10981 [extracellular] + pmet_HMR_8294 [Golgi apparatus] -> fucgalacgalfucgalacglcgal14acglcgalgluside heparan sulfate [Golgi apparatus] + GDP [Golgi apparatus]. (No2), encoded by FUT2.
- UDP-galactose + VI2Fuc-nLc6 -> galfucgalacglcgal14acglcgalgluside heparan sulfate + H+ + UDP in the Golgi apparatus. HMR_8298 (EC 2.4.1.40), encoded by ABO.
- GDP-L-fucose [Golgi apparatus] + VI2Fuc-nLc6 [Golgi apparatus] + 0.039683 prot_Q9Y231 [extracellular] -> fucfucgalacglcgal14acglcgalgluside heparan sulfate [Golgi apparatus] + GDP [Golgi apparatus]. (No1), encoded by FUT9.
- fucfucgalacglcgal14acglcgalgluside heparan sulfate [Golgi apparatus] + GDP-L-fucose [Golgi apparatus] + 0.039683 prot_Q9Y231 [extracellular] -> fucfucfucgalacglcgal14acglcgalgluside heparan sulfate [Golgi apparatus] + GDP [Golgi apparatus]. (No1), encoded by FUT9.
- 0.039683 prot_Q10981 [extracellular] + pmet_HMR_8291 [Golgi apparatus] -> GDP [Golgi apparatus] + H+ [Golgi apparatus] + VI2Fuc-nLc6 [Golgi apparatus]. (No2), encoded by FUT2.
- 2 GDP-L-fucose + nLc6Cer -> pmet_HMR_8301 in the Golgi apparatus. (arm), encoded by FUT1 or FUT2.
- 2.6558e-08 prot_P19526 [extracellular] + pmet_HMR_8301 [Golgi apparatus] -> fucfucgalacglcgalacglcgal14acglcgalgluside heparan sulfate [Golgi apparatus] + 2 GDP [Golgi apparatus]. (No1), encoded by FUT1.
- fucfucgalacglcgalacglcgal14acglcgalgluside heparan sulfate + 2 UDP-galactose -> galgalfucfucgalacglcgalacglcgal14acglcgalgluside heparan sulfate + 2 H+ + 2 UDP in the Golgi apparatus. HMR_8302 (EC 2.4.1.40), encoded by ABO.
- 0.079365 prot_Q10981 [extracellular] + pmet_HMR_8301 [Golgi apparatus] -> fucfucgalacglcgalacglcgal14acglcgalgluside heparan sulfate [Golgi apparatus] + 2 GDP [Golgi apparatus]. (No2), encoded by FUT2.
- nLc6Cer [Golgi apparatus] + UDP-N-acetylglucosamine [Golgi apparatus] + 0.0015694 prot_Q9NY97 [extracellular] -> H+ [Golgi apparatus] + nLc7Cer [Golgi apparatus] + UDP [Golgi apparatus]. (No1), encoded by B3GNT2.
- nLc7Cer [Golgi apparatus] + UDP-galactose [Golgi apparatus] + 0.0015694 prot_Q9Y2A9 [extracellular] -> H+ [Golgi apparatus] + nLc8Cer [Golgi apparatus] + UDP [Golgi apparatus]. (No1), encoded by B3GNT3.
- GDP-L-fucose [Golgi apparatus] + nLc8Cer [Golgi apparatus] + 0.039683 prot_Q9Y231 [extracellular] -> fucgalacglc13galacglcgal14acglcgalgluside heparan sulfate [Golgi apparatus] + GDP [Golgi apparatus]. (No1), encoded by FUT9.
- fucgalacglc13galacglcgal14acglcgalgluside heparan sulfate [Golgi apparatus] + GDP-L-fucose [Golgi apparatus] + 0.039683 prot_Q9Y231 [extracellular] -> fucfucgalacglc13galacglcgal14acglcgalgluside heparan sulfate [Golgi apparatus] + GDP [Golgi apparatus]. (No1), encoded by FUT9.
- fucfucgalacglc13galacglcgal14acglcgalgluside heparan sulfate [Golgi apparatus] + GDP-L-fucose [Golgi apparatus] + 0.039683 prot_Q9Y231 [extracellular] -> fucfucfucgalacglc13galacglcgal14acglcgalgluside heparan sulfate [Golgi apparatus] + GDP [Golgi apparatus] + H+ [Golgi apparatus]. (No1), encoded by FUT9.
- nLc6Cer [Golgi apparatus] + UDP-N-acetylglucosamine [Golgi apparatus] + 0.003781 prot_Q8N0V5 [extracellular] -> G00077 [Golgi apparatus] + H+ [Golgi apparatus] + UDP [Golgi apparatus]. (No1), encoded by GCNT2.
- G00077 [Golgi apparatus] + UDP-galactose [Golgi apparatus] + 0.0015694 prot_Q9Y2A9 [extracellular] -> iso-nLc8Cer [cytosol] + UDP [Golgi apparatus]. (No1), encoded by B3GNT3.
- G00077 [Golgi apparatus] + UDP-galactose [Golgi apparatus] + 0.0015694 prot_Q9Y2A9 [extracellular] -> H+ [Golgi apparatus] + UDP [Golgi apparatus] + I-Antigen [Golgi apparatus]. UDP-GlcNac:Betagal Beta-1, 3-N-Acetylglucosaminyltransferase 3, Golgi Apparatus (No1), encoded by B3GNT3.
- 2 GDP-L-fucose [Golgi apparatus] + I-Antigen [Golgi apparatus] + 2.6558e-08 prot_P19526 [extracellular] -> fucfucgalacglcgalacglcgal14acglcgalgluside heparan sulfate [Golgi apparatus] + 2 GDP [Golgi apparatus] + 2 H+ [Golgi apparatus]. Galactoside 2-Alpha-L-Fucosyltransferase 1 (No1), encoded by FUT1.
- GDP-L-fucose [Golgi apparatus] + nLc6Cer [Golgi apparatus] + 0.039683 prot_Q9Y231 [extracellular] -> GDP [Golgi apparatus] + H+ [Golgi apparatus] + V3Fuc-nLc6Cer [Golgi apparatus]. (No1), encoded by FUT9.
- GDP-L-fucose [Golgi apparatus] + V3Fuc-nLc6Cer [Golgi apparatus] + 0.039683 prot_Q9Y231 [extracellular] -> fucfuc132galacglcgal14acglcgalgluside heparan sulfate [Golgi apparatus] + GDP [Golgi apparatus] + H+ [Golgi apparatus]. (No1), encoded by FUT9.
- GDP-L-fucose [Golgi apparatus] + nLc6Cer [Golgi apparatus] + 0.039683 prot_Q9Y231 [extracellular] -> GDP [Golgi apparatus] + H+ [Golgi apparatus] + III3Fuc-nLc6Cer [Golgi apparatus]. (No1), encoded by FUT9.
- CMP-N-acetylneuraminate [Golgi apparatus] + nLc6Cer [Golgi apparatus] + 0.00047081 prot_Q9Y274 [extracellular] -> CMP [Golgi apparatus] + H+ [Golgi apparatus] + VI3NeuAc-nLc6Cer [Golgi apparatus]. (No1), encoded by ST3GAL6.
- GDP-L-fucose + lactoneotetraosylceramide -> pmet_HMR_8280 in the Golgi apparatus. (arm), encoded by FUT1 or FUT2.
- 2.6558e-08 prot_P19526 [extracellular] + pmet_HMR_8280 [Golgi apparatus] -> GDP [Golgi apparatus] + H+ [Golgi apparatus] + type II H glycolipid [Golgi apparatus]. (No1), encoded by FUT1.
- type II H glycolipid + UDP-galactose -> galfuc12gal14acglcgalgluside heparan sulfate + H+ + UDP in the Golgi apparatus. HMR_8281 (EC 2.4.1.40), encoded by ABO.
- type II H glycolipid + UDP-N-acetyl-D-galactosamine -> acgalfuc12gal14acglcgalgluside heparan sulfate + H+ + UDP in the Golgi apparatus. HMR_8284 (EC 2.4.1.40), encoded by ABO.
- acgalfuc12gal14acglcgalgluside heparan sulfate [Golgi apparatus] + UDP-galactose [Golgi apparatus] + 0.0015694 prot_Q9Y2A9 [extracellular] -> galacgalfuc12gal14acglcgalgluside heparan sulfate [Golgi apparatus] + UDP [Golgi apparatus]. (No1), encoded by B3GNT3.
- galacgalfuc12gal14acglcgalgluside heparan sulfate + GDP-L-fucose -> pmet_HMR_8286 in the Golgi apparatus. (arm), encoded by FUT1 or FUT2.
- 2.6558e-08 prot_P19526 [extracellular] + pmet_HMR_8286 [Golgi apparatus] -> GDP [Golgi apparatus] + type III H glycolipid [Golgi apparatus]. (No1), encoded by FUT1.
- type III H glycolipid + UDP-N-acetyl-D-galactosamine -> H+ + type III A glycolipid + UDP in the Golgi apparatus. HMR_8288 (EC 2.4.1.40), encoded by ABO.
- 0.039683 prot_Q10981 [extracellular] + pmet_HMR_8286 [Golgi apparatus] -> GDP [Golgi apparatus] + type III H glycolipid [Golgi apparatus]. (No2), encoded by FUT2.
- GDP-L-fucose [Golgi apparatus] + type II H glycolipid [Golgi apparatus] + 0.039683 prot_Q9Y231 [extracellular] -> GDP [Golgi apparatus] + glycolipid [Golgi apparatus]. (No1), encoded by FUT9.
- GDP-L-fucose [Golgi apparatus] + type II H glycolipid [Golgi apparatus] + 0.039683 prot_Q9Y231 [extracellular] -> GDP [Golgi apparatus] + H+ [Golgi apparatus] + Ley Glycolipid [Golgi apparatus]. Alpha- (1, 3)-Fucosyltransferase (No1), encoded by FUT9.
- 0.039683 prot_Q10981 [extracellular] + pmet_HMR_8280 [Golgi apparatus] -> GDP [Golgi apparatus] + H+ [Golgi apparatus] + type II H glycolipid [Golgi apparatus]. (No2), encoded by FUT2.
- GDP-L-fucose [Golgi apparatus] + lactoneotetraosylceramide [Golgi apparatus] + 0.039683 prot_Q9Y231 [extracellular] -> GDP [Golgi apparatus] + H+ [Golgi apparatus] + lacto-N-fucopentaosyl-III-ceramide [Golgi apparatus]. (No1), encoded by FUT9.
- CMP-N-acetylneuraminate [Golgi apparatus] + lactoneotetraosylceramide [Golgi apparatus] + 0.00047081 prot_Q9Y274 [extracellular] -> CMP [Golgi apparatus] + H+ [Golgi apparatus] + sialyl-3-paragloboside [Golgi apparatus]. (No1), encoded by ST3GAL6.
- GDP-L-fucose [Golgi apparatus] + sialyl-3-paragloboside [Golgi apparatus] + 0.039683 prot_Q9Y231 [extracellular] -> GDP [Golgi apparatus] + H+ [Golgi apparatus] + IV3NeuAc,III3Fuc-nLc4Cer [Golgi apparatus]. (No1), encoded by FUT9.
- CMP-N-acetylneuraminate [Golgi apparatus] + sialyl-3-paragloboside [Golgi apparatus] + 0.00047081 prot_O15466 [extracellular] -> 3,8-LD1 [Golgi apparatus] + CMP [Golgi apparatus] + H+ [Golgi apparatus]. (No1), encoded by ST8SIA5.

Genes: ABO, FUT1, FUT2, FUT5, FUT6, FUT3, B3GNT5, B3GALT5, B3GNT3, B3GNT2, FUT9, GCNT2, ST3GAL4, ST3GAL3, ST3GAL6, ST8SIA5

Subsystem: Blood group biosynthesis